A KEGG organism pathway
Organism: Azospirillum argentinense (Prokaryotes > Bacteria > Alphaproteobacteria > Azospirillum) (part 4 of 9)
Derived from the reference map by orthology, which does not show that the pathway is active here.

## Reaction sequence 58
(2) Pyruvate <=> Phosphoenolpyruvate. ATP + Pyruvate + Orthophosphate <=> AMP + Phosphoenolpyruvate + Diphosphate (R00206, EC 2.7.9.1). Catalysed by pyruvate, orthophosphate dikinase: D3093_01940, D3093_27670.

## Reaction sequence 59
(1) L-Proline <=> (S)-1-Pyrroline-5-carboxylate. L-Proline + Quinone <=> (S)-1-Pyrroline-5-carboxylate + Hydroquinone (R01253, EC 1.5.5.2). Catalysed by RHH-type transcriptional regulator, proline utilization regulon repressor / proline dehydrogenase / delta 1-pyrroline-5-carboxylate dehydrogenase: D3093_23545.
(2) (S)-1-Pyrroline-5-carboxylate <=> L-Glutamate 5-semialdehyde. L-Glutamate 5-semialdehyde <=> (S)-1-Pyrroline-5-carboxylate + H2O (R03314). Non-enzymatic.
(3) L-Glutamate 5-semialdehyde <=> L-Glutamate. L-Glutamate 5-semialdehyde + NADP+ + H2O <=> L-Glutamate + NADPH + H+ (R13148, EC 1.2.1.88). Catalysed by RHH-type transcriptional regulator, proline utilization regulon repressor / proline dehydrogenase / delta 1-pyrroline-5-carboxylate dehydrogenase: D3093_23545.

## Reaction sequence 60
(1) UDP-glucose <=> UDP-glucuronate. UDP-glucose + H2O + 2 NAD+ <=> UDP-glucuronate + 2 NADH + 2 H+ (R00286, EC 1.1.1.22). Catalysed by UDPglucose 6-dehydrogenase: D3093_26665, D3093_34590.
(2) UDP-glucuronate <=> UDP-D-galacturonate (R01385, EC 5.1.3.6). Catalysed by UDP-glucuronate 4-epimerase: D3093_04400.

## Reaction sequence 61
(1) UDP-glucose <=> UDP-alpha-D-galactose (R00291, EC 5.1.3.2). Catalysed by UDP-glucose 4-epimerase: D3093_18985, galE (D3093_25735), D3093_26670, galE (D3093_34405), galE (D3093_34690).
(2) UDP-alpha-D-galactose <=> UDP-alpha-D-galactofuranose (R00505, EC 5.4.99.9). Catalysed by UDP-galactopyranose mutase: glf (D3093_20670), glf (D3093_28245).

## Reaction sequence 62 (genes listed for only part of it)
(1) CO2 + D-Ribulose 1,5-bisphosphate <=> 3-Phospho-D-glycerate. Reaction R00024. No gene is listed for this step.
(2) 3-Phospho-D-glycerate <=> 3-Phospho-D-glyceroyl phosphate. Reaction R01512 (D3093_07200), as in step 7 of reaction sequence 7.
(3) 3-Phospho-D-glyceroyl phosphate <=> D-Glyceraldehyde 3-phosphate. Reaction R01061 (gap), as in step 6 of reaction sequence 7.
(4) D-Glyceraldehyde 3-phosphate <=> Glycerone phosphate. Reaction R01015 (D3093_01420), as in step 5 of reaction sequence 7.
(5) D-Glyceraldehyde 3-phosphate + Glycerone phosphate <=> D-Fructose 1,6-bisphosphate. Reaction R01068 (D3093_27380, D3093_04530), as in step 4 of reaction sequence 7.
(6) D-Fructose 1,6-bisphosphate <=> D-Fructose 6-phosphate. Reaction R00762 (glpX), as in step 8 of reaction sequence 11.
(7) D-Fructose 6-phosphate + D-Glyceraldehyde 3-phosphate <=> D-Erythrose 4-phosphate + D-Xylulose 5-phosphate. Reaction R01067 (tkt, D3093_12695, D3093_12700), as in step 1 of reaction sequence 31.
(8) D-Erythrose 4-phosphate + Glycerone phosphate <=> Sedoheptulose 1,7-bisphosphate. Sedoheptulose 1,7-bisphosphate <=> Glycerone phosphate + D-Erythrose 4-phosphate (R01829, EC 4.1.2.13). Catalysed by fructose-bisphosphate aldolase, class II: D3093_27380; fructose-bisphosphate aldolase, class I: D3093_04530.
(9) From the product of step 7: D-Erythrose 4-phosphate + D-Fructose 6-phosphate <=> Sedoheptulose 7-phosphate + D-Glyceraldehyde 3-phosphate. Reaction R08575 (fsa), as in step 2 of reaction sequence 31.
(10) From the product of step 8: Sedoheptulose 1,7-bisphosphate <=> Sedoheptulose 7-phosphate. Sedoheptulose 1,7-bisphosphate + H2O <=> Sedoheptulose 7-phosphate + Orthophosphate (R01845, EC 3.1.3.11, 3.1.3.37). Catalysed by fructose-1,6-bisphosphatase II / sedoheptulose-1,7-bisphosphatase: glpX.
(11) Sedoheptulose 7-phosphate + D-Glyceraldehyde 3-phosphate <=> D-Ribose 5-phosphate + D-Xylulose 5-phosphate. Reaction R01641 (tkt, D3093_12695, D3093_12700), as in step 3 of reaction sequence 31.
(12) D-Ribose 5-phosphate <=> D-Ribulose 5-phosphate. Reaction R01056 (rpiB), as in step 5 of reaction sequence 31.
(13) From the product of step 11: D-Xylulose 5-phosphate <=> D-Ribulose 5-phosphate. Reaction R01529 (D3093_00675), as in step 4 of reaction sequence 31.
(14) D-Ribulose 5-phosphate <=> D-Ribulose 1,5-bisphosphate. Reaction R01523. No gene is listed for this step.

## Reaction sequence 63 (genes listed for only part of it)
(1) Uroporphyrinogen III <=> Precorrin 2. 2 S-Adenosyl-L-methionine + Uroporphyrinogen III <=> 2 S-Adenosyl-L-homocysteine + Precorrin 2 (R03194, EC 2.1.1.107). Catalysed by uroporphyrin-III C-methyltransferase: cobA (D3093_03155), cobA (D3093_20775), cobA (D3093_22545).
(2) Precorrin 2 <=> Sirohydrochlorin. Precorrin 2 + NAD+ <=> Sirohydrochlorin + NADH + H+ (R03947, EC 1.3.1.76). Catalysed by precorrin-2 dehydrogenase: D3093_03150.
(3) Sirohydrochlorin <=> Cobalt-sirohydrochlorin. Reaction R05807. No gene is listed for this step.
(4) Cobalt-sirohydrochlorin <=> Cobalt-factor III. Cobalt-sirohydrochlorin + S-Adenosyl-L-methionine <=> Cobalt-factor III + S-Adenosyl-L-homocysteine (R05808, EC 2.1.1.151). Catalysed by precorrin-2/cobalt-factor-2 C20-methyltransferase: D3093_22580.
(5) Cobalt-factor III <=> Cobalt-precorrin 4. S-Adenosyl-L-methionine + Cobalt-factor III + Reduced acceptor <=> S-Adenosyl-L-homocysteine + Cobalt-precorrin 4 + Acceptor (R11580, EC 2.1.1.272). Catalysed by precorrin-3B C17-methyltransferase / cobalt-factor III methyltransferase: cobJ (D3093_22575).
(6) Cobalt-precorrin 4 <=> Cobalt-precorrin 5A. Cobalt-precorrin 4 + S-Adenosyl-L-methionine <=> Cobalt-precorrin 5A + S-Adenosyl-L-homocysteine (R05810, EC 2.1.1.271). Catalysed by precorrin-4/cobalt-precorrin-4 C11-methyltransferase: cobM (D3093_22555).
(7) Cobalt-precorrin 5A <=> Cobalt-precorrin 5B. Cobalt-precorrin 5A + H2O <=> Cobalt-precorrin 5B + Acetaldehyde (R07772, EC 3.7.1.12). Catalysed by cobalt-precorrin 5A hydrolase: D3093_22560.
(8) Cobalt-precorrin 5B <=> Cobalt-precorrin 6. Cobalt-precorrin 5B + S-Adenosyl-L-methionine <=> Cobalt-precorrin 6 + S-Adenosyl-L-homocysteine (R07773, EC 2.1.1.195). Catalysed by cobalt-precorrin-5B (C1)-methyltransferase: D3093_22550.
(9) Cobalt-precorrin 6 <=> Cobalt-dihydro-precorrin 6. Cobalt-precorrin 6 + NADH + H+ <=> Cobalt-dihydro-precorrin 6 + NAD+ (R05812, EC 1.3.1.106). Catalysed by precorrin-6A/cobalt-precorrin-6A reductase: D3093_22570.
(10) Cobalt-dihydro-precorrin 6 <=> Cobalt-precorrin 7. Cobalt-dihydro-precorrin 6 + S-Adenosyl-L-methionine <=> Cobalt-precorrin 7 + S-Adenosyl-L-homocysteine + CO2 (R07774, EC 2.1.1.196). Catalysed by precorrin-6B C5,15-methyltransferase / cobalt-precorrin-6B C5,C15-methyltransferase: cbiE (D3093_22565).
(11) Cobalt-precorrin 7 <=> Cobalt-precorrin 8. Cobalt-precorrin 7 + S-Adenosyl-L-methionine <=> Cobalt-precorrin 8 + S-Adenosyl-L-homocysteine (R07775, EC 2.1.1.289). Catalysed by precorrin-6B C5,15-methyltransferase / cobalt-precorrin-6B C5,C15-methyltransferase: cbiE.
(12) Cobalt-precorrin 8 <=> Cobyrinate (R05814, EC 5.4.99.60). Catalysed by precorrin-8X/cobalt-precorrin-8 methylmutase: D3093_22585.
(13) Cobyrinate <=> Cob(II)yrinate a,c diamide. Cobyrinate + 2 L-Glutamine + 2 ATP + 2 H2O <=> Cob(II)yrinate a,c diamide + 2 L-Glutamate + 2 ADP + 2 Orthophosphate (R05815, EC 6.3.5.11). Catalysed by cobyrinic acid a,c-diamide synthase: D3093_22540.

## Reaction sequence 64 (genes listed for only part of it)
(1) GTP <=> Formamidopyrimidine nucleoside triphosphate. Reaction R00428 (D3093_08400, folE), as in step 1 of reaction sequence 13.
(2) Formamidopyrimidine nucleoside triphosphate <=> 2,5-Diaminopyrimidine nucleoside triphosphate. Reaction R05046 (D3093_08400, folE), as in step 2 of reaction sequence 13.
(3) 2,5-Diaminopyrimidine nucleoside triphosphate <=> 2,5-Diamino-6-(5'-triphosphoryl-3',4'-trihydroxy-2'-oxopentyl)-amino-4-oxopyrimidine. Reaction R05048 (D3093_08400, folE), as in step 3 of reaction sequence 13.
(4) 2,5-Diamino-6-(5'-triphosphoryl-3',4'-trihydroxy-2'-oxopentyl)-amino-4-oxopyrimidine <=> 7,8-Dihydroneopterin 3'-triphosphate. Reaction R04639 (D3093_08400, folE), as in step 4 of reaction sequence 13.
(5) 7,8-Dihydroneopterin 3'-triphosphate <=> Dihydroneopterin phosphate. Reaction R04638. No gene is listed for this step.
(6) Dihydroneopterin phosphate <=> 7,8-Dihydroneopterin. Reaction R04621. No gene is listed for this step.
(7) 7,8-Dihydroneopterin <=> 6-(Hydroxymethyl)-7,8-dihydropterin. 7,8-Dihydroneopterin <=> Glycolaldehyde + 6-(Hydroxymethyl)-7,8-dihydropterin (R03504, EC 4.1.2.25). Catalysed by 7,8-dihydroneopterin aldolase/epimerase/oxygenase: D3093_18150, D3093_25055.
(8) 6-(Hydroxymethyl)-7,8-dihydropterin <=> 6-Hydroxymethyl-7,8-dihydropterin diphosphate. ATP + 6-(Hydroxymethyl)-7,8-dihydropterin <=> AMP + 6-Hydroxymethyl-7,8-dihydropterin diphosphate (R03503, EC 2.7.6.3). Catalysed by 2-amino-4-hydroxy-6-hydroxymethyldihydropteridine diphosphokinase: D3093_08415, folK (D3093_16845).
(9) From the product of step 7: 6-(Hydroxymethyl)-7,8-dihydropterin <=> Dihydropteroate. 6-(Hydroxymethyl)-7,8-dihydropterin + 4-Aminobenzoate <=> Dihydropteroate + H2O (R03066, EC 2.5.1.15). Catalysed by dihydropteroate synthase: folP (D3093_00955).
(10) From the product of step 8: 6-Hydroxymethyl-7,8-dihydropterin diphosphate <=> Dihydropteroate. 6-Hydroxymethyl-7,8-dihydropterin diphosphate + 4-Aminobenzoate <=> Diphosphate + Dihydropteroate (R03067, EC 2.5.1.15). Catalysed by dihydropteroate synthase: folP.
(11) Dihydropteroate <=> Dihydrofolate. ATP + Dihydropteroate + L-Glutamate <=> ADP + Orthophosphate + Dihydrofolate (R02237, EC 6.3.2.12, 6.3.2.17). Catalysed by dihydrofolate synthase / folylpolyglutamate synthase: D3093_08435.
(12) Dihydrofolate <=> Tetrahydrofolate. Tetrahydrofolate + NAD+ <=> Dihydrofolate + NADH + H+ (R00936, EC 1.5.1.3). Catalysed by dihydrofolate reductase: D3093_10295; dihydromonapterin reductase / dihydrofolate reductase: D3093_08420. Alternatively: Tetrahydrofolate + NADP+ <=> Dihydrofolate + NADPH + H+ (R00939, EC 1.5.1.3). Catalysed by dihydrofolate reductase: D3093_10295; dihydromonapterin reductase / dihydrofolate reductase: D3093_08420.

## Reaction sequence 65 (genes listed for only part of it)
(1) L-Glutamate <=> L-Glutamyl-tRNA(Glu). tRNA(Glu) + L-Glutamate + ATP <=> L-Glutamyl-tRNA(Glu) + Diphosphate + AMP (R05578, EC 6.1.1.17). Catalysed by glutamyl-tRNA synthetase: D3093_01345, D3093_12375.
(2) L-Glutamyl-tRNA(Glu) <=> (S)-4-Amino-5-oxopentanoate. L-Glutamyl-tRNA(Glu) + NADPH + H+ <=> (S)-4-Amino-5-oxopentanoate + tRNA(Glu) + NADP+ (R04109, EC 1.2.1.70). Catalysed by glutamyl-tRNA reductase: D3093_20420.
(3) (S)-4-Amino-5-oxopentanoate <=> 5-Aminolevulinate. Reaction R02272. No gene is listed for this step.
(4) 5-Aminolevulinate <=> Porphobilinogen. 2 5-Aminolevulinate <=> Porphobilinogen + 2 H2O (R00036, EC 4.2.1.24). Catalysed by porphobilinogen synthase: D3093_02825.
(5) Porphobilinogen <=> Hydroxymethylbilane. 4 Porphobilinogen + H2O <=> Hydroxymethylbilane + 4 Ammonia (R00084, EC 2.5.1.61). Catalysed by hydroxymethylbilane synthase: D3093_10935.
(6) Hydroxymethylbilane <=> Uroporphyrinogen III. Hydroxymethylbilane <=> Uroporphyrinogen III + H2O (R03165, EC 4.2.1.75). Catalysed by uroporphyrinogen-III synthase: D3093_10930.
(7) Uroporphyrinogen III <=> Coproporphyrinogen III. Uroporphyrinogen III <=> Coproporphyrinogen III + 4 CO2 (R03197, EC 4.1.1.37). Catalysed by uroporphyrinogen decarboxylase: D3093_09865.
(8) Coproporphyrinogen III <=> Protoporphyrinogen IX. Coproporphyrinogen III + Oxygen <=> Protoporphyrinogen IX + 2 CO2 + 2 H2O (R03220, EC 1.3.3.3). Catalysed by coproporphyrinogen III oxidase: D3093_15225. Alternatively: Coproporphyrinogen III + 2 S-Adenosyl-L-methionine <=> Protoporphyrinogen IX + 2 CO2 + 2 L-Methionine + 2 5'-Deoxyadenosine (R06895, EC 1.3.98.3). Catalysed by oxygen-independent coproporphyrinogen III oxidase: hemN (D3093_07380).
(9) Protoporphyrinogen IX <=> Protoporphyrin. Protoporphyrinogen IX + 3 Acceptor <=> Protoporphyrin + 3 Reduced acceptor (R12605, EC 1.3.99.-). Catalysed by protoporphyrinogen IX oxidase: hemJ (D3093_09860).
(10) Protoporphyrin <=> Heme. Protoporphyrin + Fe2+ <=> Heme + 2 H+ (R00310, EC 4.98.1.1). Catalysed by protoporphyrin/coproporphyrin ferrochelatase: D3093_14545.

## Reaction sequence 66 (genes listed for only part of it)
(1) Uroporphyrinogen III <=> Precorrin 2. Reaction R03194 (cobA), as in step 1 of reaction sequence 63.
(2) Precorrin 2 <=> Precorrin 3A. S-Adenosyl-L-methionine + Precorrin 2 <=> S-Adenosyl-L-homocysteine + Precorrin 3A + H+ (R03948, EC 2.1.1.130). Catalysed by precorrin-2/cobalt-factor-2 C20-methyltransferase: D3093_22580.
(3) Precorrin 3A <=> Precorrin 3B. Precorrin 3A + Oxygen + NADH + H+ <=> Precorrin 3B + NAD+ + H2O (R05217, EC 1.14.13.83). Catalysed by precorrin-3B synthase: cobG (D3093_22590).
(4) Precorrin 3B <=> Precorrin 4. S-Adenosyl-L-methionine + Precorrin 3B <=> S-Adenosyl-L-homocysteine + Precorrin 4 (R05180, EC 2.1.1.131). Catalysed by precorrin-3B C17-methyltransferase / cobalt-factor III methyltransferase: cobJ.
(5) Precorrin 4 <=> Precorrin 5. S-Adenosyl-L-methionine + Precorrin 4 <=> S-Adenosyl-L-homocysteine + Precorrin 5 (R05181, EC 2.1.1.133). Catalysed by precorrin-4/cobalt-precorrin-4 C11-methyltransferase: cobM.
(6) Precorrin 5 <=> Precorrin 6X. Reaction R05219. No gene is listed for this step.
(7) Precorrin 6X <=> Precorrin 6Y. Precorrin 6Y + NADP+ <=> Precorrin 6X + NADPH + H+ (R05150, EC 1.3.1.54). Catalysed by precorrin-6A/cobalt-precorrin-6A reductase: D3093_22570.
(8) Precorrin 6Y <=> Precorrin 8X. 2 S-Adenosyl-L-methionine + Precorrin 6Y <=> 2 S-Adenosyl-L-homocysteine + Precorrin 8X + CO2 (R05149, EC 2.1.1.132). Catalysed by precorrin-6B C5,15-methyltransferase / cobalt-precorrin-6B C5,C15-methyltransferase: cbiE.
(9) Precorrin 8X <=> Hydrogenobyrinate (R05177, EC 5.4.99.61). Catalysed by precorrin-8X/cobalt-precorrin-8 methylmutase: D3093_22585.
(10) Hydrogenobyrinate <=> Hydrogenobyrinate a,c diamide. Hydrogenobyrinate + 2 L-Glutamine + 2 ATP + 2 H2O <=> Hydrogenobyrinate a,c diamide + 2 Orthophosphate + 2 L-Glutamate + 2 ADP (R05224, EC 6.3.5.9). Catalysed by cobyrinic acid a,c-diamide synthase: D3093_22540.
(11) Hydrogenobyrinate a,c diamide <=> Cob(II)yrinate a,c diamide. Hydrogenobyrinate a,c diamide + Cobalt ion + ATP + H2O <=> Cob(II)yrinate a,c diamide + Orthophosphate + ADP + H+ (R05227, EC 6.6.1.2). Catalysed by cobaltochelatase CobN: cobN (D3093_22595); cobaltochelatase CobS: cobS (D3093_07910); cobaltochelatase CobT: cobT (D3093_07920).

## Reaction sequence 67 (genes listed for only part of it)
(1) UDP-N-acetyl-alpha-D-glucosamine <=> UDP-3-O-(3-hydroxytetradecanoyl)-N-acetylglucosamine. (3R)-3-Hydroxytetradecanoyl-[acyl-carrier protein] + UDP-N-acetyl-alpha-D-glucosamine <=> Acyl-carrier protein + UDP-3-O-(3-hydroxytetradecanoyl)-N-acetylglucosamine (R04567, EC 2.3.1.129). Catalysed by UDP-N-acetylglucosamine acyltransferase: D3093_01300.
(2) UDP-3-O-(3-hydroxytetradecanoyl)-N-acetylglucosamine <=> UDP-3-O-(3-hydroxytetradecanoyl)-D-glucosamine. UDP-3-O-(3-hydroxytetradecanoyl)-N-acetylglucosamine + H2O <=> UDP-3-O-(3-hydroxytetradecanoyl)-D-glucosamine + Acetate (R04587, EC 3.5.1.108). Catalysed by UDP-3-O-[3-hydroxymyristoyl] N-acetylglucosamine deacetylase: D3093_06450.
(3) UDP-3-O-(3-hydroxytetradecanoyl)-D-glucosamine <=> UDP-2,3-bis(3-hydroxytetradecanoyl)glucosamine. UDP-3-O-(3-hydroxytetradecanoyl)-D-glucosamine + (3R)-3-Hydroxytetradecanoyl-[acyl-carrier protein] <=> UDP-2,3-bis(3-hydroxytetradecanoyl)glucosamine + Acyl-carrier protein (R04550, EC 2.3.1.191). Catalysed by UDP-3-O-[3-hydroxymyristoyl] glucosamine N-acyltransferase: D3093_07660.
(4) UDP-2,3-bis(3-hydroxytetradecanoyl)glucosamine <=> Lipid X. UDP-2,3-bis(3-hydroxytetradecanoyl)glucosamine + H2O <=> UMP + Lipid X (R04549, EC 3.6.1.54). Catalysed by UDP-2,3-diacylglucosamine hydrolase: D3093_01305.
(5) UDP-2,3-bis(3-hydroxytetradecanoyl)glucosamine + Lipid X <=> Lipid A disaccharide. UDP-2,3-bis(3-hydroxytetradecanoyl)glucosamine + Lipid X <=> UDP + Lipid A disaccharide (R04606, EC 2.4.1.182). Catalysed by lipid-A-disaccharide synthase: lpxB (D3093_01310).
(6) Lipid A disaccharide <=> 2,3,2'3'-Tetrakis(3-hydroxytetradecanoyl)-D-glucosaminyl-1,6-beta-D-glucosamine 1,4'-bisphosphate. ATP + Lipid A disaccharide <=> ADP + 2,3,2'3'-Tetrakis(3-hydroxytetradecanoyl)-D-glucosaminyl-1,6-beta-D-glucosamine 1,4'-bisphosphate (R04657, EC 2.7.1.130). Catalysed by tetraacyldisaccharide 4'-kinase: D3093_06045.
(7) 2,3,2'3'-Tetrakis(3-hydroxytetradecanoyl)-D-glucosaminyl-1,6-beta-D-glucosamine 1,4'-bisphosphate <=> 3-Deoxy-D-manno-octulosonyl-lipid IV(A). 2,3,2'3'-Tetrakis(3-hydroxytetradecanoyl)-D-glucosaminyl-1,6-beta-D-glucosamine 1,4'-bisphosphate + CMP-3-deoxy-D-manno-octulosonate <=> 3-Deoxy-D-manno-octulosonyl-lipid IV(A) + CMP (R04658, EC 2.4.99.12). Catalysed by 3-deoxy-D-manno-octulosonic-acid transferase: D3093_06040.
(8) 3-Deoxy-D-manno-octulosonyl-lipid IV(A) <=> KDO2-lipid IVA. 3-Deoxy-D-manno-octulosonyl-lipid IV(A) + CMP-3-deoxy-D-manno-octulosonate <=> KDO2-lipid IVA + CMP (R05074, EC 2.4.99.13). Catalysed by 3-deoxy-D-manno-octulosonic-acid transferase: D3093_06040.
(9) KDO2-lipid IVA <=> Lauroyl-KDO2-lipid IV(A). Dodecanoyl-[acyl-carrier protein] + KDO2-lipid IVA <=> Lauroyl-KDO2-lipid IV(A) + Acyl-carrier protein (R05146, EC 2.3.1.241). Catalysed by Kdo2-lipid IVA lauroyltransferase/acyltransferase: D3093_06050.
(10) Lauroyl-KDO2-lipid IV(A) <=> KDO2-lipid A. Reaction R05075. No gene is listed for this step.

## Reaction sequence 68 (genes listed for only part of it)
(1) beta-D-Glucose 6-phosphate <=> D-Glucono-1,5-lactone 6-phosphate. Reaction R02736 or R10907. No gene is listed for this step.
(2) D-Glucono-1,5-lactone 6-phosphate <=> 6-Phospho-D-gluconate. Reaction R02035. No gene is listed for this step.
(3) 6-Phospho-D-gluconate <=> D-Ribulose 5-phosphate. 6-Phospho-D-gluconate + NADP+ <=> D-Ribulose 5-phosphate + CO2 + NADPH + H+ (R01528, EC 1.1.1.44). Catalysed by 6-phosphogluconate dehydrogenase: D3093_14595. Alternatively: 6-Phospho-D-gluconate + NAD+ <=> D-Ribulose 5-phosphate + CO2 + NADH + H+ (R10221, EC 1.1.1.343). Catalysed by 6-phosphogluconate dehydrogenase: D3093_14595.
(4) D-Ribulose 5-phosphate <=> D-Xylulose 5-phosphate. Reaction R01529 (D3093_00675), as in step 4 of reaction sequence 31.
(5) From the product of step 3: D-Ribulose 5-phosphate <=> D-Ribose 5-phosphate. Reaction R01056 (rpiB), as in step 5 of reaction sequence 31.
(6) D-Ribose 5-phosphate + D-Xylulose 5-phosphate <=> Sedoheptulose 7-phosphate + D-Glyceraldehyde 3-phosphate. Reaction R01641 (tkt, D3093_12695, D3093_12700), as in step 3 of reaction sequence 31.
(7) Sedoheptulose 7-phosphate + D-Glyceraldehyde 3-phosphate <=> D-Erythrose 4-phosphate + D-Fructose 6-phosphate. Reaction R08575 (fsa), as in step 2 of reaction sequence 31.
(8) D-Erythrose 4-phosphate + D-Xylulose 5-phosphate <=> D-Fructose 6-phosphate + D-Glyceraldehyde 3-phosphate. Reaction R01067 (tkt, D3093_12695, D3093_12700), as in step 1 of reaction sequence 31.
(9) D-Fructose 6-phosphate <=> alpha-D-Glucose 6-phosphate. Reaction R13199 (D3093_13130), as in step 2 of reaction sequence 7.
(10) alpha-D-Glucose 6-phosphate <=> beta-D-Glucose 6-phosphate (R02739, EC 5.3.1.9). Catalysed by glucose-6-phosphate isomerase: D3093_13130.

## Reaction sequence 69 (genes listed for only part of it)
(1) L-Aspartate <=> 4-Phospho-L-aspartate. Reaction R00480 (D3093_20445), as in step 1 of reaction sequence 8.
(2) 4-Phospho-L-aspartate <=> L-Aspartate 4-semialdehyde. Reaction R02291 (D3093_11570, D3093_16680), as in step 2 of reaction sequence 8.
(3) L-Aspartate 4-semialdehyde <=> L-Homoserine. Reaction R01773 (D3093_01750), as in step 3 of reaction sequence 21. Alternatively: Reaction R01775 (D3093_01750), as in step 3 of reaction sequence 21.
(4) L-Homoserine <=> O-Succinyl-L-homoserine. Succinyl-CoA + L-Homoserine <=> CoA + O-Succinyl-L-homoserine (R01777, EC 2.3.1.46). Catalysed by homoserine O-acetyltransferase/O-succinyltransferase: D3093_14740, D3093_16530; homoserine O-succinyltransferase/O-acetyltransferase: D3093_11540.
(5) O-Succinyl-L-homoserine <=> L-Cystathionine. Reaction R03260. No gene is listed for this step.
(6) From the product of step 3: L-Homoserine <=> O-Phospho-L-homoserine. Reaction R01771 (D3093_04630), as in step 4 of reaction sequence 21.
(7) O-Phospho-L-homoserine <=> L-Cystathionine. Reaction R13363. No gene is listed for this step.
(8) L-Cystathionine <=> L-Homocysteine. L-Cystathionine + H2O <=> L-Homocysteine + Ammonia + Pyruvate (R01286, EC 4.4.1.13). Catalysed by cysteine-S-conjugate beta-lyase: metC (D3093_02630).
(9) L-Homocysteine <=> L-Methionine. 5-Methyltetrahydrofolate + L-Homocysteine <=> Tetrahydrofolate + L-Methionine (R00946, EC 2.1.1.13). Catalysed by 5-methyltetrahydrofolate--homocysteine methyltransferase: metH (D3093_03950). Alternatively: 5-Methyltetrahydropteroyltri-L-glutamate + L-Homocysteine <=> Tetrahydropteroyltri-L-glutamate + L-Methionine (R04405, EC 2.1.1.14). Catalysed by 5-methyltetrahydropteroyltriglutamate--homocysteine methyltransferase: D3093_24060.

## Reaction sequence 70 (genes listed for only part of it)
(1) GTP <=> 2,5-Diamino-6-(5-phospho-D-ribosylamino)pyrimidin-4(3H)-one. GTP + 4 H2O <=> Formate + 2,5-Diamino-6-(5-phospho-D-ribosylamino)pyrimidin-4(3H)-one + 2 Orthophosphate (R00425, EC 3.5.4.25). Catalysed by GTP cyclohydrolase II: ribA (D3093_10000); 3,4-dihydroxy 2-butanone 4-phosphate synthase / GTP cyclohydrolase II: ribB (D3093_03255).
(2) 2,5-Diamino-6-(5-phospho-D-ribosylamino)pyrimidin-4(3H)-one <=> 5-Amino-6-(5'-phosphoribosylamino)uracil. 2,5-Diamino-6-(5-phospho-D-ribosylamino)pyrimidin-4(3H)-one + H2O <=> 5-Amino-6-(5'-phosphoribosylamino)uracil + Ammonia (R03459, EC 3.5.4.26). Catalysed by diaminohydroxyphosphoribosylaminopyrimidine deaminase / 5-amino-6-(5-phosphoribosylamino)uracil reductase: ribD (D3093_03265).
(3) 5-Amino-6-(5'-phosphoribosylamino)uracil <=> 5-Amino-6-(5'-phospho-D-ribitylamino)uracil. 5-Amino-6-(5'-phospho-D-ribitylamino)uracil + NADP+ <=> 5-Amino-6-(5'-phosphoribosylamino)uracil + NADPH + H+ (R03458, EC 1.1.1.193). Catalysed by diaminohydroxyphosphoribosylaminopyrimidine deaminase / 5-amino-6-(5-phosphoribosylamino)uracil reductase: ribD.
(4) 5-Amino-6-(5'-phospho-D-ribitylamino)uracil <=> 5-Amino-6-(1-D-ribitylamino)uracil. Reaction R07280. No gene is listed for this step.
(5) New starting compound: D-Ribulose 5-phosphate <=> L-3,4-Dihydroxybutan-2-one 4-phosphate. D-Ribulose 5-phosphate <=> L-3,4-Dihydroxybutan-2-one 4-phosphate + Formate (R07281, EC 4.1.99.12). Catalysed by 3,4-dihydroxy 2-butanone 4-phosphate synthase: ribB (D3093_12670); 3,4-dihydroxy 2-butanone 4-phosphate synthase / GTP cyclohydrolase II: ribB.
(6) 5-Amino-6-(1-D-ribitylamino)uracil + L-3,4-Dihydroxybutan-2-one 4-phosphate <=> 6,7-Dimethyl-8-(D-ribityl)lumazine. 5-Amino-6-(1-D-ribitylamino)uracil + L-3,4-Dihydroxybutan-2-one 4-phosphate <=> 6,7-Dimethyl-8-(D-ribityl)lumazine + 2 H2O + Orthophosphate (R04457, EC 2.5.1.78). Catalysed by 6,7-dimethyl-8-ribityllumazine synthase: D3093_03250.
(7) 6,7-Dimethyl-8-(D-ribityl)lumazine <=> Riboflavin. 2 6,7-Dimethyl-8-(D-ribityl)lumazine <=> Riboflavin + 5-Amino-6-(1-D-ribitylamino)uracil (R00066, EC 2.5.1.9). Catalysed by riboflavin synthase: D3093_03260.
(8) Riboflavin <=> FMN. ATP + Riboflavin <=> ADP + FMN (R00549, EC 2.7.1.26). Catalysed by riboflavin kinase / FMN adenylyltransferase: D3093_13170.
(9) FMN <=> FAD. ATP + FMN <=> Diphosphate + FAD (R00161, EC 2.7.7.2). Catalysed by riboflavin kinase / FMN adenylyltransferase: D3093_13170.

## Reaction sequence 71 (genes listed for only part of it)
(1) Acetyl-CoA <=> Acetoacetyl-CoA. Reaction R00238 (D3093_25825, D3093_27070, D3093_32030, D3093_18220), as in step 28 of reaction sequence 2.
(2) Acetoacetyl-CoA <=> (R)-3-Hydroxybutanoyl-CoA. (R)-3-Hydroxybutanoyl-CoA + NADP+ <=> Acetoacetyl-CoA + NADPH + H+ (R01977, EC 1.1.1.36). Catalysed by acetoacetyl-CoA reductase: D3093_26440, phbB (D3093_27075).
(3) (R)-3-Hydroxybutanoyl-CoA <=> Crotonoyl-CoA. (R)-3-Hydroxybutanoyl-CoA <=> Crotonoyl-CoA + H2O (R03027, EC 4.2.1.55). Catalysed by 3-hydroxybutyryl-CoA dehydratase: D3093_13175.
(4) Crotonoyl-CoA <=> (2S)-Ethylmalonyl-CoA. Reaction R09291. No gene is listed for this step.
(5) (2S)-Ethylmalonyl-CoA <=> (2R)-Ethylmalonyl-CoA (R09979, EC 5.1.99.1). Catalysed by methylmalonyl-CoA/ethylmalonyl-CoA epimerase: mce.
(6) (2R)-Ethylmalonyl-CoA <=> (2S)-Methylsuccinyl-CoA. Reaction R09292. No gene is listed for this step.
(7) (2S)-Methylsuccinyl-CoA <=> 2-Methylfumaryl-CoA. (2S)-Methylsuccinyl-CoA + Electron-transferring flavoprotein <=> 2-Methylfumaryl-CoA + Reduced electron-transferring flavoprotein (R09293, EC 1.3.8.12). Catalysed by (2S)-methylsuccinyl-CoA dehydrogenase: D3093_29555.
(8) 2-Methylfumaryl-CoA <=> L-erythro-3-Methylmalyl-CoA. Reaction R05076. No gene is listed for this step.
(9) L-erythro-3-Methylmalyl-CoA <=> Propanoyl-CoA + Glyoxylate. Reaction R00934. No gene is listed for this step.
(10) Glyoxylate <=> L-Malyl-CoA. Reaction R00473. No gene is listed for this step.
(11) L-Malyl-CoA <=> (S)-Malate. Reaction R10612. No gene is listed for this step.
(12) From the product of step 9: Propanoyl-CoA <=> (S)-Methylmalonyl-CoA. Reaction R01859 (accC, D3093_17880), as in step 1 of reaction sequence 47.
(13) (S)-Methylmalonyl-CoA <=> (R)-Methylmalonyl-CoA. Reaction R02765 (mce), as in step 2 of reaction sequence 47.
(14) (R)-Methylmalonyl-CoA <=> Succinyl-CoA. Reaction R00833 (D3093_17865, D3093_24040, D3093_24045), as in step 3 of reaction sequence 47.

## Reaction sequence 72 (genes listed for only part of it)
(1) D-Glyceraldehyde 3-phosphate + Pyruvate <=> 1-Deoxy-D-xylulose 5-phosphate. Pyruvate + D-Glyceraldehyde 3-phosphate <=> 1-Deoxy-D-xylulose 5-phosphate + CO2 (R05636, EC 2.2.1.7). Catalysed by 1-deoxy-D-xylulose-5-phosphate synthase: D3093_15295.
(2) 1-Deoxy-D-xylulose 5-phosphate <=> 2-C-Methyl-D-erythritol 4-phosphate. 2-C-Methyl-D-erythritol 4-phosphate + NADP+ <=> 1-Deoxy-D-xylulose 5-phosphate + NADPH + H+ (R05688, EC 1.1.1.267). Catalysed by 1-deoxy-D-xylulose-5-phosphate reductoisomerase: D3093_01275.
(3) 2-C-Methyl-D-erythritol 4-phosphate <=> 4-(Cytidine 5'-diphospho)-2-C-methyl-D-erythritol. 2-C-Methyl-D-erythritol 4-phosphate + CTP <=> 4-(Cytidine 5'-diphospho)-2-C-methyl-D-erythritol + Diphosphate (R05633, EC 2.7.7.60). Catalysed by 2-C-methyl-D-erythritol 4-phosphate cytidylyltransferase / 2-C-methyl-D-erythritol 2,4-cyclodiphosphate synthase: D3093_16365.
(4) 4-(Cytidine 5'-diphospho)-2-C-methyl-D-erythritol <=> 2-Phospho-4-(cytidine 5'-diphospho)-2-C-methyl-D-erythritol. 4-(Cytidine 5'-diphospho)-2-C-methyl-D-erythritol + ATP <=> 2-Phospho-4-(cytidine 5'-diphospho)-2-C-methyl-D-erythritol + ADP (R05634, EC 2.7.1.148). Catalysed by 4-diphosphocytidyl-2-C-methyl-D-erythritol kinase: D3093_19010.
(5) 2-Phospho-4-(cytidine 5'-diphospho)-2-C-methyl-D-erythritol <=> 2-C-Methyl-D-erythritol 2,4-cyclodiphosphate. 2-Phospho-4-(cytidine 5'-diphospho)-2-C-methyl-D-erythritol <=> 2-C-Methyl-D-erythritol 2,4-cyclodiphosphate + CMP (R05637, EC 4.6.1.12). Catalysed by 2-C-methyl-D-erythritol 4-phosphate cytidylyltransferase / 2-C-methyl-D-erythritol 2,4-cyclodiphosphate synthase: D3093_16365.
(6) 2-C-Methyl-D-erythritol 2,4-cyclodiphosphate <=> 1-Hydroxy-2-methyl-2-butenyl 4-diphosphate. 2-C-Methyl-D-erythritol 2,4-cyclodiphosphate + 2 Reduced ferredoxin <=> 1-Hydroxy-2-methyl-2-butenyl 4-diphosphate + H2O + 2 Oxidized ferredoxin (R08689, EC 1.17.7.1). Catalysed by (E)-4-hydroxy-3-methylbut-2-enyl-diphosphate synthase: D3093_20425. Alternatively: 1-Hydroxy-2-methyl-2-butenyl 4-diphosphate + H2O + Oxidized flavodoxin <=> 2-C-Methyl-D-erythritol 2,4-cyclodiphosphate + Reduced flavodoxin (R10859, EC 1.17.7.3). Catalysed by (E)-4-hydroxy-3-methylbut-2-enyl-diphosphate synthase: D3093_20425.
(7) 1-Hydroxy-2-methyl-2-butenyl 4-diphosphate <=> Isopentenyl diphosphate. 1-Hydroxy-2-methyl-2-butenyl 4-diphosphate + 2 Reduced ferredoxin + 2 H+ <=> Isopentenyl diphosphate + 2 Oxidized ferredoxin + H2O (R05884, EC 1.17.7.4). Catalysed by 4-hydroxy-3-methylbut-2-en-1-yl diphosphate reductase: D3093_04620.
(8) Isopentenyl diphosphate <=> Dimethylallyl diphosphate. Reaction R01123. No gene is listed for this step.

## Reaction sequence 73 (genes listed for only part of it)
(1) L-Lysine <=> 5-Aminopentanamide. Reaction R00449. No gene is listed for this step.
(2) 5-Aminopentanamide <=> 5-Aminopentanoate. 5-Aminopentanamide + H2O <=> 5-Aminopentanoate + Ammonia (R02273, EC 3.5.1.30). Catalysed by 5-aminopentanamidase: D3093_27515.
(3) 5-Aminopentanoate <=> 5-Oxopentanoate. 5-Aminopentanoate + 2-Oxoglutarate <=> 5-Oxopentanoate + L-Glutamate (R02274, EC 2.6.1.48). Catalysed by 4-aminobutyrate aminotransferase / (S)-3-amino-2-methylpropionate transaminase / 5-aminovalerate transaminase: gabT (D3093_22025).
(4) 5-Oxopentanoate <=> Glutarate. 5-Oxopentanoate + NAD+ + H2O <=> Glutarate + NADH + H+ (R02401, EC 1.2.1.20). Catalysed by succinate-semialdehyde dehydrogenase / glutarate-semialdehyde dehydrogenase: D3093_03575, D3093_22030.
(5) Glutarate + 2-Oxoglutarate <=> (S)-2-Hydroxyglutarate + Succinate. Reaction R12216. No gene is listed for this step.
(6) (S)-2-Hydroxyglutarate <=> 2-Oxoglutarate. Reaction R12217. No gene is listed for this step.
(7) From the product of step 4: Glutarate <=> Glutaryl-CoA. Glutarate + Succinyl-CoA <=> Glutaryl-CoA + Succinate (R13035, EC 2.8.3.-). Catalysed by glutaryl-CoA transferase: D3093_22070, D3093_32885.
(8) Glutaryl-CoA <=> Crotonoyl-CoA. Glutaryl-CoA + Electron-transferring flavoprotein <=> Crotonoyl-CoA + Reduced electron-transferring flavoprotein + CO2 (R02488, EC 1.3.8.6). Catalysed by glutaryl-CoA dehydrogenase: D3093_22065.
(9) Crotonoyl-CoA <=> (S)-3-Hydroxybutanoyl-CoA. Reaction R03026 (D3093_09400, D3093_03520, D3093_31055), as in step 26 of reaction sequence 2.
(10) (S)-3-Hydroxybutanoyl-CoA <=> Acetoacetyl-CoA. Reaction R01975 (D3093_18215), as in step 27 of reaction sequence 2.
(11) Acetoacetyl-CoA <=> Acetyl-CoA. Reaction R00238 (D3093_25825, D3093_27070, D3093_32030, D3093_18220), as in step 28 of reaction sequence 2.

## Reaction sequence 74 (genes listed for only part of it)
(1) Chorismate <=> 4-Hydroxybenzoate. Reaction R01302. No gene is listed for this step.

This pathway is Metabolic pathways - Azospirillum argentinense.
KEGG pathway aare01100
